Fatty acid metabolism - Ursus arctos (brown bear) (part 2 of 2)
KEGG pathway uah01212
Organism: Ursus arctos (brown bear) (Eukaryotes > Animals > Mammals > Carnivora)
Derived from the reference map by orthology, which does not show that the pathway is active here.

## beta-Oxidation (module M00087, complete in this genome)
(24) 3-Oxohexanoyl-CoA <=> Butanoyl-CoA + Acetyl-CoA. Acetyl-CoA + Butanoyl-CoA <=> CoA + 3-Oxohexanoyl-CoA (R01177, EC 2.3.1.16, 2.3.1.9). Catalysed by acetyl-CoA C-acetyltransferase: ACAT2 (113259619), ACAT1 (113260100); acetyl-CoA acyltransferase 2: ACAA2; acetyl-CoA acyltransferase: HADHB; acetyl-CoA acyltransferase 1: ACAA1.
(25) Butanoyl-CoA <=> Crotonoyl-CoA. Butanoyl-CoA + FAD <=> FADH2 + Crotonoyl-CoA (R01175, EC 1.3.3.6, 1.3.8.1, 1.3.8.7). Catalysed by acyl-CoA oxidase: ACOX1, ACOX3; butyryl-CoA dehydrogenase: ACADS; acyl-CoA dehydrogenase: ACADM; short-chain 2-methylacyl-CoA dehydrogenase: ACADSB.
(26) Crotonoyl-CoA <=> (S)-3-Hydroxybutanoyl-CoA. (S)-3-Hydroxybutanoyl-CoA <=> Crotonoyl-CoA + H2O (R03026, EC 4.2.1.17). Catalysed by enoyl-CoA hydratase: ECHS1; enoyl-CoA hydratase / 3-hydroxyacyl-CoA dehydrogenase / 3,2-trans-enoyl-CoA isomerase: EHHADH; enoyl-CoA hydratase / long-chain 3-hydroxyacyl-CoA dehydrogenase: HADHA.
(27) (S)-3-Hydroxybutanoyl-CoA <=> Acetoacetyl-CoA. (S)-3-Hydroxybutanoyl-CoA + NAD+ <=> Acetoacetyl-CoA + NADH + H+ (R01975, EC 1.1.1.35). Catalysed by 3-hydroxyacyl-CoA dehydrogenase: HADH; enoyl-CoA hydratase / 3-hydroxyacyl-CoA dehydrogenase / 3,2-trans-enoyl-CoA isomerase: EHHADH.
(28) Acetoacetyl-CoA <=> Acetyl-CoA. 2 Acetyl-CoA <=> CoA + Acetoacetyl-CoA (R00238, EC 2.3.1.16, 2.3.1.9). Catalysed by acetyl-CoA C-acetyltransferase: ACAT2, ACAT1; acetyl-CoA acyltransferase 2: ACAA2; acetyl-CoA acyltransferase: HADHB; acetyl-CoA acyltransferase 1: ACAA1.

## Fatty acid elongation in mitochondria (module M00085, complete in this genome)
(1) Acyl-CoA + Acetyl-CoA => 3-Oxoacyl-CoA. Acyl-CoA + Acetyl-CoA <=> CoA + 3-Oxoacyl-CoA (R00391, EC 2.3.1.16). Catalysed by acetyl-CoA acyltransferase 2: ACAA2; acetyl-CoA acyltransferase: HADHB.
(2) 3-Oxoacyl-CoA => (3S)-3-Hydroxyacyl-CoA. (3S)-3-Hydroxyacyl-CoA + NAD+ <=> 3-Oxoacyl-CoA + NADH + H+ (R01778, EC 1.1.1.211, 1.1.1.35). Catalysed by 3-hydroxyacyl-CoA dehydrogenase: HADH; enoyl-CoA hydratase / long-chain 3-hydroxyacyl-CoA dehydrogenase: HADHA.
(3) (3S)-3-Hydroxyacyl-CoA => trans-2,3-Dehydroacyl-CoA. (3S)-3-Hydroxyacyl-CoA <=> trans-2,3-Dehydroacyl-CoA + H2O (R02685, EC 4.2.1.17). Catalysed by enoyl-CoA hydratase: ECHS1; enoyl-CoA hydratase / long-chain 3-hydroxyacyl-CoA dehydrogenase: HADHA.
(4) trans-2,3-Dehydroacyl-CoA => Acyl-CoA. Acyl-CoA + NADP+ <=> trans-2,3-Dehydroacyl-CoA + NADPH + H+ (R07162, EC 1.3.1.38). Catalysed by mitochondrial enoyl-[acyl-carrier protein] reductase / trans-2-enoyl-CoA reductase: MECR.
(5) From the substrate of step 1: Butanoyl-CoA + Acetyl-CoA <=> 3-Oxohexanoyl-CoA. Reaction R01177 (ACAT2, ACAT1, ACAA2, HADHB, ACAA1), as in step 24 of module M00087.
(6) 3-Oxohexanoyl-CoA <=> (S)-Hydroxyhexanoyl-CoA. Reaction R04748 (HADH, EHHADH, HADHA), as in step 23 of module M00087.
(7) (S)-Hydroxyhexanoyl-CoA <=> trans-Hex-2-enoyl-CoA. Reaction R04749 (ECHS1, EHHADH, HADHA), as in step 22 of module M00087.
(8) trans-Hex-2-enoyl-CoA => Hexanoyl-CoA. trans-Hex-2-enoyl-CoA + NADPH + H+ <=> Hexanoyl-CoA + NADP+ (R06985, EC 1.3.1.38). Catalysed by mitochondrial enoyl-[acyl-carrier protein] reductase / trans-2-enoyl-CoA reductase: MECR.
(9) Hexanoyl-CoA + Acetyl-CoA <=> 3-Oxooctanoyl-CoA. Reaction R04747 (ACAA2, HADHB, ACAA1), as in step 20 of module M00087.
(10) 3-Oxooctanoyl-CoA <=> (S)-3-Hydroxyoctanoyl-CoA. Reaction R04745 (HADH, EHHADH, HADHA), as in step 19 of module M00087.
(11) (S)-3-Hydroxyoctanoyl-CoA <=> trans-Oct-2-enoyl-CoA. Reaction R04746 (ECHS1, EHHADH, HADHA), as in step 18 of module M00087.
(12) trans-Oct-2-enoyl-CoA => Octanoyl-CoA. Octanoyl-CoA + NADP+ <=> trans-Oct-2-enoyl-CoA + NADPH + H+ (R03776, EC 1.3.1.38). Catalysed by mitochondrial enoyl-[acyl-carrier protein] reductase / trans-2-enoyl-CoA reductase: MECR.
(13) Octanoyl-CoA + Acetyl-CoA <=> 3-Oxodecanoyl-CoA. Reaction R03778 (ACAA2, HADHB, ACAA1), as in step 16 of module M00087.
(14) 3-Oxodecanoyl-CoA <=> (S)-Hydroxydecanoyl-CoA. Reaction R04743 (HADH, EHHADH, HADHA), as in step 15 of module M00087.
(15) (S)-Hydroxydecanoyl-CoA <=> trans-Dec-2-enoyl-CoA. Reaction R04744 (ECHS1, EHHADH, HADHA), as in step 14 of module M00087.
(16) trans-Dec-2-enoyl-CoA => Decanoyl-CoA. Decanoyl-CoA + NADP+ <=> trans-Dec-2-enoyl-CoA + NADPH + H+ (R04753, EC 1.3.1.38). Catalysed by mitochondrial enoyl-[acyl-carrier protein] reductase / trans-2-enoyl-CoA reductase: MECR.
(17) Decanoyl-CoA + Acetyl-CoA <=> 3-Oxododecanoyl-CoA. Reaction R04742 (ACAA2, HADHB, ACAA1), as in step 12 of module M00087.
(18) 3-Oxododecanoyl-CoA <=> (S)-3-Hydroxydodecanoyl-CoA. Reaction R04741 (HADH, EHHADH, HADHA), as in step 11 of module M00087.
(19) (S)-3-Hydroxydodecanoyl-CoA <=> 2-trans-Dodecenoyl-CoA. Reaction R04170 (ECHS1, EHHADH, HADHA), as in step 10 of module M00087.
(20) 2-trans-Dodecenoyl-CoA => Lauroyl-CoA. Lauroyl-CoA + NADP+ <=> 2-trans-Dodecenoyl-CoA + NADPH + H+ (R03856, EC 1.3.1.38). Catalysed by mitochondrial enoyl-[acyl-carrier protein] reductase / trans-2-enoyl-CoA reductase: MECR.
(21) Lauroyl-CoA + Acetyl-CoA <=> 3-Oxotetradecanoyl-CoA. Reaction R03858 (ACAA2, HADHB, ACAA1), as in step 8 of module M00087.
(22) 3-Oxotetradecanoyl-CoA <=> (S)-3-Hydroxytetradecanoyl-CoA. Reaction R04739 (HADH, EHHADH, HADHA), as in step 7 of module M00087.
(23) (S)-3-Hydroxytetradecanoyl-CoA <=> trans-Tetradec-2-enoyl-CoA. Reaction R04740 (ECHS1, EHHADH, HADHA), as in step 6 of module M00087.
(24) trans-Tetradec-2-enoyl-CoA => Tetradecanoyl-CoA. Tetradecanoyl-CoA + NADP+ <=> trans-Tetradec-2-enoyl-CoA + NADPH + H+ (R03989, EC 1.3.1.38). Catalysed by mitochondrial enoyl-[acyl-carrier protein] reductase / trans-2-enoyl-CoA reductase: MECR.
(25) Tetradecanoyl-CoA + Acetyl-CoA <=> 3-Oxopalmitoyl-CoA. Reaction R03991 (ACAA2, HADHB, ACAA1), as in step 4 of module M00087.
(26) 3-Oxopalmitoyl-CoA <=> (S)-3-Hydroxyhexadecanoyl-CoA. Reaction R04737 (HADH, EHHADH, HADHA), as in step 3 of module M00087.
(27) (S)-3-Hydroxyhexadecanoyl-CoA <=> trans-Hexadec-2-enoyl-CoA. Reaction R04738 (ECHS1, EHHADH, HADHA), as in step 2 of module M00087.
(28) trans-Hexadec-2-enoyl-CoA => Palmitoyl-CoA. Palmitoyl-CoA + NADP+ <=> trans-Hexadec-2-enoyl-CoA + NADPH + H+ (R01278, EC 1.3.1.38). Catalysed by mitochondrial enoyl-[acyl-carrier protein] reductase / trans-2-enoyl-CoA reductase: MECR.

## beta-Oxidation, peroxisome, VLCFA (module M00861, complete in this genome)
(1) (6Z,9Z,12Z,15Z,18Z,21Z)-Tetracosahexaenoyl-CoA => (2E,6Z,9Z,12Z,15Z,18Z,21Z)-Tetracosaheptaenoyl-CoA. (6Z,9Z,12Z,15Z,18Z,21Z)-Tetracosahexaenoyl-CoA + Oxygen <=> (2E,6Z,9Z,12Z,15Z,18Z,21Z)-Tetracosaheptaenoyl-CoA + Hydrogen peroxide (R07934, EC 1.3.3.6). Catalysed by acyl-CoA oxidase: ACOX1, ACOX3.
(2) (2E,6Z,9Z,12Z,15Z,18Z,21Z)-Tetracosaheptaenoyl-CoA => (3R,6Z,9Z,12Z,15Z,18Z,21Z)-3-Hydroxytetracosahexaenoyl-CoA. (3R,6Z,9Z,12Z,15Z,18Z,21Z)-3-Hydroxytetracosahexaenoyl-CoA <=> (2E,6Z,9Z,12Z,15Z,18Z,21Z)-Tetracosaheptaenoyl-CoA + H2O (R07935, EC 4.2.1.119). Catalysed by (3R)-3-hydroxyacyl-CoA dehydrogenase / 3a,7a,12a-trihydroxy-5b-cholest-24-enoyl-CoA hydratase / enoyl-CoA hydratase 2: HSD17B4 (113261629).
(3) (3R,6Z,9Z,12Z,15Z,18Z,21Z)-3-Hydroxytetracosahexaenoyl-CoA => (6Z,9Z,12Z,15Z,18Z,21Z)-3-Oxotetracosahexaenoyl-CoA. (3R,6Z,9Z,12Z,15Z,18Z,21Z)-3-Hydroxytetracosahexaenoyl-CoA + NAD+ <=> (6Z,9Z,12Z,15Z,18Z,21Z)-3-Oxotetracosahexaenoyl-CoA + NADH + H+ (R07936, EC 1.1.1.-). Catalysed by (3R)-3-hydroxyacyl-CoA dehydrogenase / 3a,7a,12a-trihydroxy-5b-cholest-24-enoyl-CoA hydratase / enoyl-CoA hydratase 2: HSD17B4.
(4) (6Z,9Z,12Z,15Z,18Z,21Z)-3-Oxotetracosahexaenoyl-CoA => (4Z,7Z,10Z,13Z,16Z,19Z)-Docosahexaenoyl-CoA. (4Z,7Z,10Z,13Z,16Z,19Z)-Docosahexaenoyl-CoA + Acetyl-CoA <=> CoA + (6Z,9Z,12Z,15Z,18Z,21Z)-3-Oxotetracosahexaenoyl-CoA (R07937, EC 2.3.1.16, 2.3.1.176). Catalysed by acetyl-CoA acyltransferase 1: ACAA1; sterol carrier protein 2: SCP2 (113254655).
(5) New starting compound: (6Z,9Z,12Z,15Z,18Z)-Tetracosapentaenoyl-CoA => (2E,6Z,9Z,12Z,15Z,18Z)-Tetracosahexaenoyl-CoA. (6Z,9Z,12Z,15Z,18Z)-Tetracosapentaenoyl-CoA + Oxygen <=> (2E,6Z,9Z,12Z,15Z,18Z)-Tetracosahexaenoyl-CoA + Hydrogen peroxide (R07950, EC 1.3.3.6). Catalysed by acyl-CoA oxidase: ACOX1, ACOX3.
(6) (2E,6Z,9Z,12Z,15Z,18Z)-Tetracosahexaenoyl-CoA => (3R,6Z,9Z,12Z,15Z,18Z)-3-Hydroxytetracosapentaenoyl-CoA. (3R,6Z,9Z,12Z,15Z,18Z)-3-Hydroxytetracosapentaenoyl-CoA <=> (2E,6Z,9Z,12Z,15Z,18Z)-Tetracosahexaenoyl-CoA + H2O (R07951, EC 4.2.1.119). Catalysed by (3R)-3-hydroxyacyl-CoA dehydrogenase / 3a,7a,12a-trihydroxy-5b-cholest-24-enoyl-CoA hydratase / enoyl-CoA hydratase 2: HSD17B4.
(7) (3R,6Z,9Z,12Z,15Z,18Z)-3-Hydroxytetracosapentaenoyl-CoA => (6Z,9Z,12Z,15Z,18Z)-3-Oxotetracosapentaenoyl-CoA. (3R,6Z,9Z,12Z,15Z,18Z)-3-Hydroxytetracosapentaenoyl-CoA + NAD+ <=> (6Z,9Z,12Z,15Z,18Z)-3-Oxotetracosapentaenoyl-CoA + NADH + H+ (R07952, EC 1.1.1.-). Catalysed by (3R)-3-hydroxyacyl-CoA dehydrogenase / 3a,7a,12a-trihydroxy-5b-cholest-24-enoyl-CoA hydratase / enoyl-CoA hydratase 2: HSD17B4.
(8) (6Z,9Z,12Z,15Z,18Z)-3-Oxotetracosapentaenoyl-CoA => (4Z,7Z,10Z,13Z,16Z)-Docosapentaenoyl-CoA. (4Z,7Z,10Z,13Z,16Z)-Docosapentaenoyl-CoA + Acetyl-CoA <=> CoA + (6Z,9Z,12Z,15Z,18Z)-3-Oxotetracosapentaenoyl-CoA (R07953, EC 2.3.1.16, 2.3.1.176). Catalysed by acetyl-CoA acyltransferase 1: ACAA1; sterol carrier protein 2: SCP2.

## Fatty acid biosynthesis, initiation (module M00082, complete in this genome)
(1) Acetyl-CoA => Malonyl-CoA. ATP + Acetyl-CoA + HCO3- <=> ADP + Orthophosphate + Malonyl-CoA (R00742, EC 6.4.1.2). Catalysed by acetyl-CoA carboxylase / biotin carboxylase 1: ACACA (113268927).
(2) Malonyl-CoA => Malonyl-[acyl-carrier protein]. Malonyl-CoA + Acyl-carrier protein <=> CoA + Malonyl-[acyl-carrier protein] (R01626, EC 2.3.1.85). Catalysed by fatty acid synthase, animal type: FASN.
(3) From the substrate of step 1: Acetyl-CoA => Acetyl-[acyl-carrier protein]. Acetyl-CoA + Acyl-carrier protein <=> CoA + Acetyl-[acyl-carrier protein] (R01624, EC 2.3.1.85). Catalysed by fatty acid synthase, animal type: FASN.
(4) Acetyl-[acyl-carrier protein] + Malonyl-[acyl-carrier protein] => Acetoacetyl-[acp]. Reaction R04355 (FASN, OXSM), as in step 1 of module M00083.

## Further reactions
  Hexadecanoic acid => Palmitoyl-CoA. ATP + Hexadecanoic acid + CoA <=> AMP + Palmitoyl-CoA + Diphosphate (R01280, EC 6.2.1.3). Catalysed by long-chain-fatty-acid---CoA ligase: ACSL4 (113241237), ACSL3 (113250403), ACSL5 (113251936), ACSL6 (113261700), ACSL1 (113262264); long-chain-fatty-acid---CoA ligase: 113242667, 113242668, ACSBG1 (113263796).
  Hexadecanoyl-[acp] => Hexadecanoic acid. Hexadecanoyl-[acp] + H2O <=> Acyl-carrier protein + Hexadecanoic acid (R01706, EC 2.3.1.85). Catalysed by fatty acid synthase, animal type: FASN.
  Hexadecanoyl-[acp] => 3-Oxostearoyl-[acp]. Hexadecanoyl-[acp] + Malonyl-[acyl-carrier protein] <=> 3-Oxostearoyl-[acp] + Acyl-carrier protein + CO2 (R07762, EC 2.3.1.179, 2.3.1.199). Catalysed by 3-oxoacyl-[acyl-carrier-protein] synthase II: OXSM; elongation of very long chain fatty acids protein 6: ELOVL6 (113255564).
  Palmitoyl-CoA => Hexadecanoic acid. Palmitoyl-CoA + H2O <=> CoA + Hexadecanoic acid (R01274, EC 3.1.2.22). Catalysed by palmitoyl-protein thioesterase: PPT2 (113243752), PPT1 (113268238).
  Palmitoyl-CoA => 3-Oxostearoyl-CoA. Malonyl-CoA + Palmitoyl-CoA <=> 3-Oxostearoyl-CoA + CoA + CO2 (R07758, EC 2.3.1.199). Catalysed by elongation of very long chain fatty acids protein 6: ELOVL6.
  3-Oxostearoyl-CoA => 3-Hydroxyoctadecanoyl-CoA. 3-Oxostearoyl-CoA + NADPH + H+ <=> 3-Hydroxyoctadecanoyl-CoA + NADP+ (R07759, EC 1.1.1.330). Catalysed by 17beta-estradiol 17-dehydrogenase / very-long-chain 3-oxoacyl-CoA reductase: HSD17B12 (113265017).
  3-Hydroxyoctadecanoyl-CoA => (2E)-Octadecenoyl-CoA. 3-Hydroxyoctadecanoyl-CoA <=> (2E)-Octadecenoyl-CoA + H2O (R07760, EC 4.2.1.134). Catalysed by very-long-chain (3R)-3-hydroxyacyl-CoA dehydratase: HACD3 (113240874), HACD1 (113241365), HACD2 (113252377), HACD4 (113260582).
  (2E)-Octadecenoyl-CoA => Stearoyl-CoA. (2E)-Octadecenoyl-CoA + NADPH + H+ <=> Stearoyl-CoA + NADP+ (R07761, EC 1.3.1.93). Catalysed by very-long-chain enoyl-CoA reductase: TECR (113247156).
  Links Stearoyl-CoA and Oleoyl-CoA. Stearoyl-CoA + 2 Ferrocytochrome b5 + Oxygen + 2 H+ <=> Oleoyl-CoA + 2 Ferricytochrome b5 + 2 H2O (R02222, EC 1.14.19.1). Catalysed by stearoyl-CoA desaturase (Delta-9 desaturase): SCD (113251832), SCD5 (113263212).
  Linoleoyl-CoA => gamma-Linolenoyl-CoA. Linoleoyl-CoA + 2 Ferrocytochrome b5 + Oxygen + 2 H+ <=> gamma-Linolenoyl-CoA + 2 Ferricytochrome b5 + 2 H2O (R03814, EC 1.14.19.3). Catalysed by acyl-CoA 6-desaturase (Delta-6 desaturase): FADS2 (113246983).
  (9Z,12Z,15Z)-Octadecatrienoyl-CoA => (6Z,9Z,12Z,15Z)-Octadecatetraenoyl-CoA. (9Z,12Z,15Z)-Octadecatrienoyl-CoA + 2 Ferrocytochrome b5 + Oxygen + 2 H+ <=> (6Z,9Z,12Z,15Z)-Octadecatetraenoyl-CoA + 2 Ferricytochrome b5 + 2 H2O (R07933, EC 1.14.19.3). Catalysed by acyl-CoA 6-desaturase (Delta-6 desaturase): FADS2.
  Oleoyl-CoA => (6Z,9Z)-Octadecadienoyl-CoA. Oleoyl-CoA + 2 Ferrocytochrome b5 + Oxygen + 2 H+ <=> (6Z,9Z)-Octadecadienoyl-CoA + 2 Ferricytochrome b5 + 2 H2O (R12167, EC 1.14.19.3). Catalysed by acyl-CoA 6-desaturase (Delta-6 desaturase): FADS2.
  L-Palmitoylcarnitine => Palmitoyl-CoA. Palmitoyl-CoA + L-Carnitine <=> CoA + L-Palmitoylcarnitine (R01923, EC 2.3.1.21). Catalysed by carnitine O-palmitoyltransferase 1, liver isoform: CPT1A (113243994); carnitine O-palmitoyltransferase 2: CPT2 (113254653); carnitine O-palmitoyltransferase 1, brain isoform: CPT1C (113243286).
  (9Z,12Z,15Z,18Z,21Z)-Tetracosapentaenoyl-CoA => (6Z,9Z,12Z,15Z,18Z,21Z)-Tetracosahexaenoyl-CoA. (9Z,12Z,15Z,18Z,21Z)-Tetracosapentaenoyl-CoA + 2 Ferrocytochrome b5 + Oxygen + 2 H+ <=> (6Z,9Z,12Z,15Z,18Z,21Z)-Tetracosahexaenoyl-CoA + 2 Ferricytochrome b5 + 2 H2O (R11110, EC 1.14.19.3). Catalysed by acyl-CoA 6-desaturase (Delta-6 desaturase): FADS2.
  (9Z,12Z,15Z,18Z)-Tetracosatetraenoyl-CoA => (6Z,9Z,12Z,15Z,18Z)-Tetracosapentaenoyl-CoA. (9Z,12Z,15Z,18Z)-Tetracosatetraenoyl-CoA + 2 Ferrocytochrome b5 + Oxygen + 2 H+ <=> (6Z,9Z,12Z,15Z,18Z)-Tetracosapentaenoyl-CoA + 2 Ferricytochrome b5 + 2 H2O (R11111, EC 1.14.19.3). Catalysed by acyl-CoA 6-desaturase (Delta-6 desaturase): FADS2.
  Icosenoyl-CoA => (8Z,11Z)-Icosadienoyl-CoA. Icosenoyl-CoA + 2 Ferrocytochrome b5 + Oxygen + 2 H+ <=> (8Z,11Z)-Icosadienoyl-CoA + 2 Ferricytochrome b5 + 2 H2O (R12168, EC 1.14.19.3). Catalysed by acyl-CoA 6-desaturase (Delta-6 desaturase): FADS2.
  (8Z,11Z)-Icosadienoyl-CoA => (5Z,8Z,11Z)-Icosatrienoyl-CoA. (8Z,11Z)-Icosadienoyl-CoA + 2 Ferrocytochrome b5 + Oxygen + 2 H+ <=> (5Z,8Z,11Z)-Icosatrienoyl-CoA + 2 Ferricytochrome b5 + 2 H2O (R12169, EC 1.14.19.44). Catalysed by acyl-CoA (8-3)-desaturase (Delta-5 desaturase): FADS1 (113246984).
  (11Z,14Z,17Z)-Icosatrienoyl-CoA => (8Z,11Z,14Z,17Z)-Icosatetraenoyl-CoA. (11Z,14Z,17Z)-Icosatrienoyl-CoA + 2 Ferrocytochrome b5 + Oxygen + 2 H+ <=> (8Z,11Z,14Z,17Z)-Icosatetraenoyl-CoA + 2 Ferricytochrome b5 + 2 H2O (R12170, EC 1.14.19.3). Catalysed by acyl-CoA 6-desaturase (Delta-6 desaturase): FADS2.
  (8Z,11Z,14Z,17Z)-Icosatetraenoyl-CoA => (5Z,8Z,11Z,14Z,17Z)-Icosapentaenoyl-CoA. (8Z,11Z,14Z,17Z)-Icosatetraenoyl-CoA + 2 Ferrocytochrome b5 + Oxygen + 2 H+ <=> (5Z,8Z,11Z,14Z,17Z)-Icosapentaenoyl-CoA + 2 Ferricytochrome b5 + 2 H2O (R11060, EC 1.14.19.44). Catalysed by acyl-CoA (8-3)-desaturase (Delta-5 desaturase): FADS1.
  (11Z,14Z)-Icosadienoyl-CoA => 8,11,14-Eicosatrienoyl-CoA. (11Z,14Z)-Icosadienoyl-CoA + 2 Ferrocytochrome b5 + Oxygen + 2 H+ <=> 8,11,14-Eicosatrienoyl-CoA + 2 Ferricytochrome b5 + 2 H2O (R12171, EC 1.14.19.3). Catalysed by acyl-CoA 6-desaturase (Delta-6 desaturase): FADS2.
  8,11,14-Eicosatrienoyl-CoA => Arachidonyl-CoA. 8,11,14-Eicosatrienoyl-CoA + 2 Ferrocytochrome b5 + Oxygen + 2 H+ <=> Arachidonyl-CoA + 2 Ferricytochrome b5 + 2 H2O (R11059, EC 1.14.19.44). Catalysed by acyl-CoA (8-3)-desaturase (Delta-5 desaturase): FADS1.
  Malonate => Malonyl-CoA. ATP + Malonate + CoA <=> AMP + Diphosphate + Malonyl-CoA (R12300, EC 6.2.1.76, 6.2.1.-). Catalysed by malonyl-CoA/methylmalonyl-CoA synthetase: ACSF3 (113252139).

## Other genes on the map
  ELOVL2 (113264241): elongation of very long chain fatty acids protein 2 isoform X1 [K10205; EC 2.3.1.199]
  ELOVL5 (113261178): elongation of very long chain fatty acids protein 5 [K10244; EC 2.3.1.199]
  ELOVL1 (113254789): elongation of very long chain fatty acids protein 1 isoform X2 [K10247; EC 2.3.1.199]
  ELOVL3 (113251865): elongation of very long chain fatty acids protein 3 [K10248; EC 2.3.1.199]
  ELOVL4 (113261082): elongation of very long chain fatty acids protein 4 [K10249; EC 2.3.1.199]
  ELOVL7 (113255309): elongation of very long chain fatty acids protein 7 [K10250; EC 2.3.1.199]
  HSD17B8 (113243793): (3R)-3-hydroxyacyl-CoA dehydrogenase isoform X1 [K13370; EC 1.1.1.62, 1.1.1.239]

## Modules complete in this genome
  beta-Oxidation, acyl-CoA synthesis (M00086)
  Fatty acid elongation in endoplasmic reticulum (M00415)
  Fatty acid biosynthesis, initiation (M00082)
  Fatty acid biosynthesis, elongation (M00083)
  Fatty acid elongation in mitochondria (M00085)
  beta-Oxidation (M00087)
  beta-Oxidation, peroxisome, VLCFA (M00861)
